Valine, leucine and isoleucine biosynthesis in Enterococcus faecalis D32
Subsystem of Path2Models BMID000000142199, a genome-scale metabolic model of Enterococcus faecalis D32. It holds 9 reactions and 3 genes.
The model assigns no subsystems; reactions are grouped by the KEGG pathway of their KEGG reaction, so a group may be only a fragment of its pathway. Arrows are two-way because the pipeline did not curate directions.

reaction | equation | compartment | EC | gene rule | PMID
L-Valine:pyruvate aminotransferase | 3-methyl-2-oxobutanoate + L-alanine zwitterion <-> L-valine zwitterion + pyruvate | intracellular | 2.6.1.66 | EFD32_1117 or EFD32_1525 | -
pyruvate:2-oxobutanoate acetaldehydetransferase (decarboxylating) | H(+) + 2-oxobutanoate + pyruvate <-> (S)-2-hydroxy-2-ethyl-3-oxobutanoate + CO(2) | intracellular | 2.2.1.6, 4.1.3.18 | EFD32_1014 | -
pyruvate:pyruvate acetaldehydetransferase (decarboxylating) | H(+) + 2 pyruvate <-> CO(2) + 2-acetyllactate | intracellular | 2.2.1.6, 4.1.3.18 | EFD32_1014 | -
L-Valine:2-oxoglutarate aminotransferase | 3-methyl-2-oxobutanoate + L-glutamate <-> L-valine zwitterion + 2-oxoglutarate | intracellular | 2.6.1.42, 2.6.1.6 | EFD32_1525 or EFD32_1117 | -
L-Isoleucine:2-oxoglutarate aminotransferase | 2-oxoglutarate + L-isoleucine zwitterion <-> (S)-3-methyl-2-oxovalerate + L-glutamate | intracellular | 2.6.1.42, 2.6.1.67 | EFD32_1525 | -
L-Isoleucine:NAD+ oxidoreductase(deaminating) | H2O + L-isoleucine zwitterion + NAD(+) <-> H(+) + NADH(2-) + NH4(+) + (S)-3-methyl-2-oxovalerate | intracellular | 1.4.1.9 | EFD32_1525 | -
L-leucine:NAD+ oxidoreductase (deaminating) | H(+) + NADH(2-) + NH4(+) + 4-methyl-2-oxopentanoate <-> L-leucine zwitterion + H2O + NAD(+) | intracellular | 1.4.1.9 | EFD32_1525 | -
L-Leucine:2-oxoglutarate aminotransferase | 4-methyl-2-oxopentanoate + L-glutamate <-> L-leucine zwitterion + 2-oxoglutarate | intracellular | 2.6.1.42, 2.6.1.6, 2.6.1.67 | EFD32_1525 | -
L-Valine:NAD+ oxidoreductase(deaminating) | H(+) + NADH(2-) + NH4(+) + 3-methyl-2-oxobutanoate <-> L-valine zwitterion + H2O + NAD(+) | intracellular | 1.4.1.23, 1.4.1.9 | EFD32_1117 or EFD32_1525 | -

Genes: EFD32_1525, EFD32_1117, EFD32_1014